A KEGG organism pathway
Organism: Sphingobium sp. RAC03 (Prokaryotes > Bacteria > Alphaproteobacteria > Sphingobium)
Projected from a reference pathway through KEGG orthologs, so not all of it need apply to this organism.

Interactions and regulation (reference wiring, genes placed by orthology)
Orthophosphate is linked to the complex of pstB + pstA + pstC + BSY17_2090 [pstS] (relation type not given).
Orthophosphoric monoester is linked to the complex of BSY17_986 [phnC] + phnE + phnD (relation type not given).
Capsular polysaccharide is linked to the complex of BSY17_672 [kpsM] + BSY17_671 [kpsT] + BSY17_673 [kpsE] (relation type not given).
Fe3+ is linked to BSY17_979 [afuA] (relation type not given).
Lipoprotein is linked to the complex of BSY17_2924 [lolD] + BSY17_2923 [lolC_E_F] (relation type not given).
Lipopolysaccharide is linked to the complex of lptB + lptG + lptF (relation type not given).
Heme is linked to the complex of ccmA + BSY17_2323 [ccmB] + ccmC (relation type not given).
Urea is linked to the complex of urtE + urtD + urtC + urtB + BSY17_2373 [urtA] (relation type not given).
Phospholipid is linked to the complex of BSY17_1396 [mlaF] + BSY17_1395 [mlaE] + BSY17_1397 [mlaD] (relation type not given).

Genes
BSY17_979: bacterial extracellular solute-binding family protein [K02012]
BSY17_1397: mce related family protein [K02067]
BSY17_1395: ABC transport permease subunit [K02066]
BSY17_1396: ABC transporter family protein [K02065]
BSY17_2090: PBP superfamily domain protein [K02040]
pstC (BSY17_2089): phosphate ABC transporter, permease protein PstC [K02037]
pstA (BSY17_2088): phosphate ABC transporter, permease protein PstA [K02038]
pstB (BSY17_2087): phosphate ABC transporter, ATP-binding protein [K02036; EC 7.3.2.1]
phnD (BSY17_985): phosphate/phosphite/phosphonate ABC transporter, periplasmic binding family protein [K02044]
phnE (BSY17_987): phosphonate ABC transporter, permease protein PhnE [K02042]
BSY17_986: ABC transporter family protein [K02041; EC 7.3.2.2]
BSY17_2373: periplasmic binding domain protein [K11959]
urtB (BSY17_2374): urea ABC transporter, permease protein UrtB [K11960]
urtC (BSY17_2375): urea ABC transporter, permease protein UrtC [K11961]
urtD (BSY17_2376): urea ABC transporter, ATP-binding protein UrtD [K11962]
urtE (BSY17_2377): urea ABC transporter, ATP-binding protein UrtE [K11963]
BSY17_673: putative capsular polysaccharide export protein [K10107]
BSY17_672: ABC-2 type transporter family protein [K09688]
BSY17_671: ABC transporter family protein [K09689; EC 7.6.2.12]
BSY17_2923: liporeleasing system, transmembrane, LolC/E family protein [K09808]
BSY17_2924: ABC transporter family protein [K09810; EC 7.6.2.-]
ccmC (BSY17_2914): heme exporter CcmC family protein [K02195]
BSY17_2323: ccmB family protein [K02194]
ccmA (BSY17_2324): heme ABC exporter, ATP-binding protein CcmA [K02193; EC 7.6.2.5]
lptF (BSY17_2116): LPS export ABC transporter permease LptF [K07091]
lptG (BSY17_2117): LPS export ABC transporter permease LptG [K11720]
lptB (BSY17_1058): LPS export ABC transporter ATP-binding protein [K06861; EC 7.5.2.5]
BSY17_1337: ftsX-like permease family protein [K09811]
ftsE (BSY17_1338): cell division ATP-binding protein FtsE [K09812]
BSY17_1559: ABC transporter family protein [K24821]
BSY17_2887: ABC transporter family protein [K12541]

This pathway is ABC transporters - Sphingobium sp. RAC03.
KEGG pathway sphr02010
Class: Environmental Information Processing > Membrane transport
